GFM_TBepimetabat2973_SEED_model (celawson87/reverseEcology): Folate biosynthesis
Organism: an organism or community that the file does not name
10 reactions and 5 genes.
The model file names no subsystems; reactions are grouped by the subsystem or pathway that their identifiers have in BiGG, VMH, KEGG or MetaCyc, so a group may be only a fragment of its pathway.

1. GTP 7,8-8,9-dihydrolase, EC 3.5.4.16
   H2O + GTP -> Formamidopyrimidine nucleoside triphosphate  (cytosol_0)
   Genes: kb|g.236053.CDS.849

2. Formamidopyrimidine nucleoside triphosphate 7,8-8,9-dihydrolase, EC 3.5.4.16
   H2O + Formamidopyrimidine nucleoside triphosphate <-> H+ + 2,5-Diaminopyrimidine nucleoside triphosphate + Formate  (cytosol_0)
   Genes: kb|g.236053.CDS.849

3. GTP 7,8-8,9-dihydrolase, EC 6.-.-.-
   2,5-Diaminopyrimidine nucleoside triphosphate <-> 2,5-Diamino-6-(5'-triphosphoryl-3',4'-trihydroxy-2'-oxopentyl)- amino-4-oxopyrimidine  (cytosol_0)
   Genes: kb|g.236053.CDS.849

4. 2-Amino-4-hydroxy-6-(erythro-1,2,3-trihydroxypropyl), EC 3.5.4.16
   2,5-Diamino-6-(5'-triphosphoryl-3',4'-trihydroxy-2'-oxopentyl)- amino-4-oxopyrimidine -> H2O + 7,8-Dihydroneopterin 3'-triphosphate  (cytosol_0)
   Genes: kb|g.236053.CDS.849

5. 2-Amino-4-hydroxy-6-hydroxymethyl-7,8-dihydropteridine:4-, EC 2.5.1.15
   6-hydroxymethyl dihydropterin + ABEE <-> Dihydropteroate + H2O  (cytosol_0)
   Genes: kb|g.236053.CDS.850

6. 7,8-dihydropteroate:L-glutamate ligase (ADP-forming), EC 6.3.2.17
   Dihydropteroate + ATP + L-Glutamate -> H+ + Dihydrofolate + Phosphate + ADP  (cytosol_0)
   Genes: kb|g.236053.CDS.667 and kb|g.236053.CDS.667

7. ATP:2-amino-4-hydroxy-6-hydroxymethyl-7,8-dihydropteridine, EC 2.7.6.3
   6-hydroxymethyl dihydropterin + ATP <-> AMP + 2-Amino-4-hydroxy-6-hydroxymethyl-7-8-dihydropteridinediphosphate  (cytosol_0)
   Genes: kb|g.236053.CDS.853

8. 2-Amino-4-hydroxy-6-hydroxymethyl-7,8-dihydropteridine-, EC 2.5.1.15
   2-Amino-4-hydroxy-6-hydroxymethyl-7-8-dihydropteridinediphosphate + ABEE -> Dihydropteroate + PPi  (cytosol_0)
   Genes: kb|g.236053.CDS.850

9. chorismate:L-glutamine aminotransferase, EC 2.6.1.85
   L-Glutamine + Chorismate <-> ADC + L-Glutamate  (cytosol_0)
   Genes: kb|g.236053.CDS.143 or kb|g.236053.CDS.143

10. Tetrahydrofolate:L-glutamate gamma-ligase (ADP-forming), EC 6.3.2.17
   ATP + Tetrahydrofolate + L-Glutamate -> H+ + Phosphate + THF-L-glutamate + ADP  (cytosol_0)
   Genes: kb|g.236053.CDS.667 and kb|g.236053.CDS.667